Reactions with no subsystem in Xanthomonas campestris pv. campestris (strain B100) (part 5 of 6)
Subsystem of Path2Models BMID000000141117, a genome-scale metabolic model of Xanthomonas campestris pv. campestris (strain B100). It holds 902 reactions and 671 genes.

595. MNXR63102_i, EC 3.2.1.21
   H2O + (R)-4-hydroxymandelonitrile beta-D-glucoside ⇌ beta-D-glucose + hydrogen cyanide + 4-hydroxybenzaldehyde  (intracellular)
   Genes: MetaCyc_GHW4_1286_MONOMER or MetaCyc_GHW4_2543_MONOMER or MetaCyc_GHW4_2955_MONOMER or MetaCyc_GHW4_3117_MONOMER or MetaCyc_GHW4_3322_MONOMER or MetaCyc_GHW4_4087_MONOMER or MetaCyc_GHW4_4409_MONOMER

596. MNXR49061_i, EC 3.2.1.21
   beta-D-glucose + a non glucosylated glucose acceptor ⇌ beta-D-glucoside + H2O  (intracellular)
   Genes: MetaCyc_GHW4_1286_MONOMER or MetaCyc_GHW4_2543_MONOMER or MetaCyc_GHW4_2955_MONOMER or MetaCyc_GHW4_3117_MONOMER or MetaCyc_GHW4_3322_MONOMER or MetaCyc_GHW4_4087_MONOMER or MetaCyc_GHW4_4409_MONOMER

597. MNXR23025_i, EC 3.2.1.21
   H2O + cis-beta-D-glucosyl-2-hydroxycinnamate ⇌ beta-D-glucose + cis-2-coumarate  (intracellular)
   Genes: MetaCyc_GHW4_1286_MONOMER or MetaCyc_GHW4_2543_MONOMER or MetaCyc_GHW4_2955_MONOMER or MetaCyc_GHW4_3117_MONOMER or MetaCyc_GHW4_3322_MONOMER or MetaCyc_GHW4_4087_MONOMER or MetaCyc_GHW4_4409_MONOMER

598. MNXR63104_i, EC 3.2.1.21
   H2O + neolinustatin ⇌ beta-D-glucose + lotaustralin  (intracellular)
   Genes: MetaCyc_GHW4_1286_MONOMER or MetaCyc_GHW4_2543_MONOMER or MetaCyc_GHW4_2955_MONOMER or MetaCyc_GHW4_3117_MONOMER or MetaCyc_GHW4_3322_MONOMER or MetaCyc_GHW4_4087_MONOMER or MetaCyc_GHW4_4409_MONOMER

599. MNXR23576_i, EC 3.2.1.3
   H2O + a debranched limit dextrin ⇌ beta-D-glucose  (intracellular)
   Genes: MetaCyc_GHW4_1136_MONOMER

600. MNXR19767_i, EC 3.2.1.39
   H2O + a 1,3-β-D-glucan ⇌ beta-D-glucose + a 1,3-β-D-glucan  (intracellular)
   Genes: MetaCyc_GHW4_3217_MONOMER

601. MNXR27149_i, EC 1.1.1.-
   H(+) + 3-keto-beta-D-galactose + NADPH ⇌ beta-D-galactose + NADP(+)  (intracellular)

602. MNXR22118_i, EC 3.2.1.23
   2 H2O + XLLG xyloglucan oligosaccharide ⇌ 2 beta-D-galactose + XXXG xyloglucan oligosaccharide  (intracellular)
   Genes: MetaCyc_GHW4_1283_MONOMER or MetaCyc_GHW4_2563_MONOMER or MetaCyc_GHW4_3111_MONOMER or MetaCyc_GHW4_4426_MONOMER

603. MNXR22117_i, EC 3.2.1.23
   H2O + XLXG xyloglucan oligosaccharide ⇌ beta-D-galactose + XXXG xyloglucan oligosaccharide  (intracellular)
   Genes: MetaCyc_GHW4_1283_MONOMER or MetaCyc_GHW4_2563_MONOMER or MetaCyc_GHW4_3111_MONOMER or MetaCyc_GHW4_4426_MONOMER

604. MNXR8754_i, EC 5.1.3.3, 5.1.3.-
   beta-D-galactose ⇌ alpha-D-galactose  (intracellular)
   Genes: MetaCyc_GHW4_3213_MONOMER

605. MNXR20373_i, EC 2.7.1.6
   H(+) + alpha-D-galactose 1-phosphate(2-) + ADP ⇌ ATP + alpha-D-galactose  (intracellular)

606. MNXR23888_i, EC 1.1.1.100
   H(+) + a 3-oxo-petroslinoyl-[acp] + NADPH ⇌ a (R)-3-hydroxypetroselinoyl-[acp] + NADP(+)  (intracellular)

607. MNXR64039_i, EC 1.1.1.100
   H(+) + a cis-delta13-3-oxo-C32:1-[acp] + NADPH ⇌ a cis-delta13-3-hydroxyC32:1-[acp] + NADP(+)  (intracellular)

608. MNXR64051_i, EC 1.1.1.100
   H(+) + a cis-delta15-3-oxo-C34:1-[acp] + NADPH ⇌ a cis-delta15-3-hydroxyC34:1-[acp] + NADP(+)  (intracellular)

609. MNXR64059_i, EC 1.1.1.100
   H(+) + a cis,cis-delta19,37-3-oxo-C56:2-[acp] + NADPH ⇌ a cis,cis-delta19,37-3-hydroxy-C56:2-[acp] + NADP(+)  (intracellular)
   Genes: MetaCyc_GHW4_779_MONOMER or MetaCyc_GHW4_3408_MONOMER

610. MNXR64065_i, EC 1.1.1.100
   H(+) + a cis,cis-delta15,27-3-oxo-C46:2-[acp] + NADPH ⇌ a cis,cis-delta15,27-3-hydroxyC46:2-[acp] + NADP(+)  (intracellular)
   Genes: MetaCyc_GHW4_779_MONOMER or MetaCyc_GHW4_3408_MONOMER

611. MNXR64073_i, EC 1.1.1.100
   H(+) + a cis,cis-delta9,27-3-oxo-C46:2-[acp] + NADPH ⇌ a cis,cis-delta9,27-3-hydroxyC46:2-[acp] + NADP(+)  (intracellular)
   Genes: MetaCyc_GHW4_779_MONOMER or MetaCyc_GHW4_3408_MONOMER

612. MNXR64052_i, EC 1.1.1.100
   H(+) + a cis-delta7-3-oxo-C26:1-[acp] + NADPH ⇌ a cis-delta7-3-hydroxyC26:1-[acp] + NADP(+)  (intracellular)

613. MNXR23878_i, EC 1.1.1.100
   H(+) + NADPH + a 3-oxo-myristoyl-[acp] ⇌ NADP(+) + an (3R)-3-hydroxymyristoyl-[acp]  (intracellular)

614. MNXR23879_i, EC 4.2.1.59
   H2O + a trans tetradec-2-enoyl-[acp] ⇌ an (3R)-3-hydroxymyristoyl-[acp]  (intracellular)
   Genes: MetaCyc_GHW4_2996_MONOMER

615. MNXR38093_i, EC 2.3.1.191
   H(+) + UDP-2,3-bis(3-hydroxytetradecanoyl)-D-glucosamine(2-) + holo-[acyl-carrier protein] ⇌ UDP-3-O-[(3R)-3-hydroxytetradecanoyl]-D-glucosamine(1-) + an (3R)-3-hydroxymyristoyl-[acp]  (intracellular)
   Genes: MetaCyc_GHW4_2995_MONOMER

616. MNXR64011_i, EC 1.1.1.100
   H(+) + a cis,cis-delta13,31-3-oxo-C50:2-[acp] + NADPH ⇌ a cis,cis-delta13,31-3-hydroxy C50:2-[acp] + NADP(+)  (intracellular)
   Genes: MetaCyc_GHW4_779_MONOMER or MetaCyc_GHW4_3408_MONOMER

617. MNXR23868_i, EC 1.1.1.100
   H(+) + NADPH + a 3-oxo-octanoyl-[acp] ⇌ a (R)-3-hydroxyoctanoyl-[acp] + NADP(+)  (intracellular)

618. MNXR20007_i, EC 4.2.1.59
   H2O + a trans oct-2-enoyl-[acp] ⇌ a (R)-3-hydroxyoctanoyl-[acp]  (intracellular)

619. MNXR64037_i, EC 1.1.1.100
   H(+) + a cis,cis-delta9,21-3-oxo-C40:2-[acp] + NADPH ⇌ a cis,cis-delta9,21-3-hydroxyC40:2-[acp] + NADP(+)  (intracellular)
   Genes: MetaCyc_GHW4_779_MONOMER or MetaCyc_GHW4_3408_MONOMER

620. MNXR23871_i, EC 1.1.1.100
   H(+) + NADPH + a 3-oxo-decanoyl-[acp] ⇌ NADP(+) + an (R)-3-hydroxydecanoyl-[acp]  (intracellular)

621. MNXR20342_i, EC 4.2.1.59
   H2O + a trans-Δ2-decenoyl-[acp] ⇌ an (R)-3-hydroxydecanoyl-[acp]  (intracellular)

622. MNXR64025_i, EC 1.1.1.100
   H(+) + a cis,cis-delta17,35-3-oxo-C54:2-[acp] + NADPH ⇌ a cis,cis-delta17,35-3-hydroxyC54:2-[acp] + NADP(+)  (intracellular)
   Genes: MetaCyc_GHW4_779_MONOMER or MetaCyc_GHW4_3408_MONOMER

623. MNXR64058_i, EC 1.1.1.100
   H(+) + a cis,cis-delta5,17-3-oxo-C36:2-[acp] + NADPH ⇌ a cis,cis-delta5,17-3-hydroxyC36:2[acp] + NADP(+)  (intracellular)
   Genes: MetaCyc_GHW4_779_MONOMER or MetaCyc_GHW4_3408_MONOMER

624. MNXR64075_i, EC 1.1.1.100
   H(+) + a cis,cis-delta11,23-3-oxo-C42:2-[acp] + NADPH ⇌ a cis,cis-delta11,23-3-hydroxyC42:2-[acp] + NADP(+)  (intracellular)
   Genes: MetaCyc_GHW4_779_MONOMER or MetaCyc_GHW4_3408_MONOMER

625. MNXR3146_i, EC 1.1.1.86
   H(+) + (S)-2-hydroxy-2-ethyl-3-oxobutanoate + NADPH ⇌ (2R,3R)-2,3-dihydroxy-3-methylpentanoate + NADP(+)  (intracellular)
   Genes: MetaCyc_GHW4_892_MONOMER

626. RXN-14023
   glycolaldehyde + H(+) + NADPH ⇌ ethylene glycol + NADP(+)  (intracellular)
   Genes: MetaCyc_GHW4_2528_MONOMER or MetaCyc_GHW4_3107_MONOMER

627. MNXR62516_i, EC 1.2.1.-
   H(+) + H(+) + apo-4'-lycopenoate + NADPH ⇌ apo-4'-lycopenal + H2O + NADP(+)  (intracellular)
   Genes: MetaCyc_GHW4_2528_MONOMER or MetaCyc_GHW4_3107_MONOMER

628. MNXR24381_i, EC 1.3.1.-
   a (1'-hydroxy-3',5'-dioxo-2'-(3''-oxobutanoyl)cyclohexyl)-3,5-dioxohexanethioate-[PKS-acp] + NADPH ⇌ a (1',5'-dihydroxy-3'-oxo-2'-(3''-oxobutanoyl)cyclohexyl)-3,5-dioxohexanethioate-[PKS-acp] + NADP(+)  (intracellular)
   Genes: MetaCyc_GHW4_1509_MONOMER

629. MNXR32947_i, EC 1.1.1.213, 1.1.1.270, 1.1.1.50, 1.1.1.53, 1.3.1.20
   H(+) + NADPH + 17beta-hydroxy-5alpha-androstan-3-one ⇌ NADP(+) + 5alpha-androstane-3alpha,17beta-diol  (intracellular)
   Genes: MetaCyc_GHW4_382_MONOMER

630. Ferredoxin:NADP+ oxidoreductase (MNXR2293_i), EC 1.18.1.2
   H(+) + 2 reduced ferredoxin + NADP(+) ⇌ 2 oxidized ferredoxin + NADPH  (intracellular)
   Genes: MetaCyc_GHW4_2945_MONOMER

631. plastocyanin:ferredoxin oxidoreductase (light-dependent) (MNXR61180_i), EC 1.97.1.12
   reduced ferredoxin + an oxidized plastocyanin ⇌ oxidized ferredoxin + hnu + a reduced plastocyanin  (intracellular)

632. MNXR26753_i, EC 1.10.3.9
   2 plastoquinol-9 + dioxygen ⇌ 2 plastoquinone-9 + 2 H2O + 4 hnu  (intracellular)

633. Plastoquinol:oxidized-plastocyanin oxidoreductase (MNXR60778_i), EC 1.10.9.1, 1.10.99.1
   2 H(+) + plastoquinol-9 + 2 an oxidized plastocyanin ⇌ 4 H(+) + plastoquinone-9 + 2 a reduced plastocyanin  (intracellular)

634. 2-dehydro-D-gluconate:NADP+ 2-oxidoreductase (MNXR1609_i), EC 1.1.1.274
   H(+) + NADPH + 2,5-didehydro-D-gluconate ⇌ NADP(+) + 2-dehydro-D-gluconate  (intracellular)
   Genes: MetaCyc_GHW4_296_MONOMER

635. D-Gluconate:acceptor 2-oxidoreductase (MNXR56657_i), EC 1.1.99.3
   AH2 + 2-dehydro-D-gluconate ⇌ D-gluconate + an oxidized electron acceptor  (intracellular)

636. RXN0-7020
   2-dehydro-L-idonate + NADP(+) ⇌ 2,5-didehydro-D-gluconate + NADPH + H(+)  (intracellular)
   Genes: MetaCyc_GHW4_296_MONOMER

637. 5-dehydro-D-gluconate:NADP+ 2-oxidoreductase (MNXR10005_i), EC 1.1.1.-, 1.1.1.215
   H(+) + NADPH + 2,5-didehydro-D-gluconate ⇌ NADP(+) + 5-dehydro-D-gluconate  (intracellular)
   Genes: MetaCyc_GHW4_296_MONOMER

638. reduced-riboflavin:NADP+ oxidoreductase (MNXR2261_i), EC 1.5.1.30, 1.5.1.41
   2 H(+) + riboflavin + NADPH ⇌ H(+) + reduced riboflavin + NADP(+)  (intracellular)
   Genes: MetaCyc_GHW4_342_MONOMER or MetaCyc_GHW4_2926_MONOMER

639. MNXR32099_i, EC 1.3.1.54
   H(+) + NADPH + precorrin-6A ⇌ NADP(+) + precorrin-6B  (intracellular)

640. RXN-13824
   precorrin-6B + S-adenosyl-L-methionine ⇌ precorrin-7: C44H52N4O14 + S-adenosyl-L-homocysteine + CO(2) + 3 H(+)  (intracellular)

641. MNXR57399_i, EC 2.1.1.189
   H(+) + 5-methyluracil747 in 23S rRNA + S-adenosyl-L-homocysteine ⇌ uracil747 in 23S rRNA + S-adenosyl-L-methionine  (intracellular)
   Genes: MetaCyc_GHW4_3090_MONOMER

642. MNXR24845_i, EC 2.1.1.33
   S-adenosyl-L-homocysteine + N7-methylguanine46 in tRNA ⇌ guanine46 in tRNA + S-adenosyl-L-methionine  (intracellular)
   Genes: MetaCyc_GHW4_1050_MONOMER

643. RXN-13826
   precorrin-7: C44H52N4O14 + S-adenosyl-L-methionine ⇌ precorrin-8X(7-) + S-adenosyl-L-homocysteine + 2 H(+)  (intracellular)

644. MNXR32316_i, EC 2.1.1.152
   H(+) + S-adenosyl-L-homocysteine + acetate + precorrin-6A ⇌ precorrin-5(8-) + S-adenosyl-L-methionine + H2O  (intracellular)

645. MNXR63796_i, EC 2.3.1.41
   H(+) + a dodecanoyl-[acp] + malonyl-CoA ⇌ CoA + CO(2) + a 3-oxo-myristoyl-[acp]  (intracellular)
   Genes: MetaCyc_GHW4_236_MONOMER or MetaCyc_GHW4_1757_MONOMER or MetaCyc_GHW4_3406_MONOMER or MetaCyc_GHW4_3410_MONOMER or MetaCyc_GHW4_3855_MONOMER or MetaCyc_GHW4_4287_MONOMER

646. MNXR20389_i, EC 1.4.4.2
   glycine + a [glycine-cleavage complex H protein] N6-lipoyl-L-lysine ⇌ a [glycine-cleavage complex H protein] N6-aminomethyldihydrolipoyl-L-lysine + CO(2)  (intracellular)
   Genes: MetaCyc_GHW4_3296_MONOMER

647. MNXR63792_i, EC 2.3.1.41
   H(+) + a butyryl-[acp] + malonyl-CoA ⇌ CoA + CO(2) + a 3-oxo-hexanoyl-[acp]  (intracellular)
   Genes: MetaCyc_GHW4_236_MONOMER or MetaCyc_GHW4_1757_MONOMER or MetaCyc_GHW4_3406_MONOMER or MetaCyc_GHW4_3410_MONOMER or MetaCyc_GHW4_3855_MONOMER or MetaCyc_GHW4_4287_MONOMER

648. MNXR37880_i, EC 2.3.1.41
   CO(2) + a 3-oxo-hexanoyl-[acp] + holo-[acyl-carrier protein] ⇌ a butyryl-[acp] + a malonyl-[acp]  (intracellular)
   Genes: MetaCyc_GHW4_236_MONOMER or MetaCyc_GHW4_1757_MONOMER or MetaCyc_GHW4_3406_MONOMER or MetaCyc_GHW4_3410_MONOMER or MetaCyc_GHW4_3855_MONOMER or MetaCyc_GHW4_4287_MONOMER

649. MNXR23948_i, EC 1.3.1.9
   H(+) + NADH(2-) + a crotonyl-[acp] ⇌ a butyryl-[acp] + NAD(+)  (intracellular)

650. RXN-13872
   NAD(+) ⇌ cyclic ADP-ribose: C15H20N5O13P2 + nicotinamide  (intracellular)

651. RXN-13873
   cyclic ADP-ribose: C15H20N5O13P2 + H2O ⇌ ADP-D-ribose + H(+)  (intracellular)

652. MNXR19817_i, EC 3.2.2.24
   ADP-D-ribosyl-(dinitrogen reductase) ⇌ a dinitrogen reductase + ADP-D-ribose  (intracellular)
   Genes: MetaCyc_GHW4_1250_MONOMER

653. MNXR23954_i, EC 1.3.1.9
   H(+) + NADH(2-) + a trans hexadecenoyl-[acp] ⇌ a palmitoyl-[acp] + NAD(+)  (intracellular)

654. MNXR37887_i, EC 3.1.2.14
   H2O + a palmitoyl-[acp] ⇌ H(+) + palmitate + holo-[acyl-carrier protein]  (intracellular)

655. MNXR64033_i, EC 2.3.1.41
   a cis-delta7-C26:1-[acp] + a malonyl-[acp] ⇌ a cis-delta9-3-oxo-C28:1-[acp] + CO(2) + holo-[acyl-carrier protein]  (intracellular)
   Genes: MetaCyc_GHW4_236_MONOMER or MetaCyc_GHW4_1757_MONOMER or MetaCyc_GHW4_3406_MONOMER or MetaCyc_GHW4_3410_MONOMER or MetaCyc_GHW4_3855_MONOMER or MetaCyc_GHW4_4287_MONOMER

656. MNXR64084_i, EC 2.3.1.41
   a cis-delta15-C34:1-[acp] + a malonyl-[acp] ⇌ a cis-delta17-3-oxo-C36:1-[acp] + CO(2) + holo-[acyl-carrier protein]  (intracellular)
   Genes: MetaCyc_GHW4_236_MONOMER or MetaCyc_GHW4_1757_MONOMER or MetaCyc_GHW4_3406_MONOMER or MetaCyc_GHW4_3410_MONOMER or MetaCyc_GHW4_3855_MONOMER or MetaCyc_GHW4_4287_MONOMER

657. MNXR36837_i, EC 2.3.1.41
   CO(2) + a 3-oxoacyl-[acp] + holo-[acyl-carrier protein] ⇌ a 2,3,4-saturated fatty acyl-[acp] + a malonyl-[acp]  (intracellular)
   Genes: MetaCyc_GHW4_236_MONOMER or MetaCyc_GHW4_1757_MONOMER or MetaCyc_GHW4_3406_MONOMER or MetaCyc_GHW4_3410_MONOMER or MetaCyc_GHW4_3855_MONOMER or MetaCyc_GHW4_4287_MONOMER

658. MNXR64009_i, EC 2.3.1.41
   a cis-delta17-C36:1-[acp] + a malonyl-[acp] ⇌ a cis-delta19-3-oxo-C38:1-[acp] + CO(2) + holo-[acyl-carrier protein]  (intracellular)
   Genes: MetaCyc_GHW4_236_MONOMER or MetaCyc_GHW4_1757_MONOMER or MetaCyc_GHW4_3406_MONOMER or MetaCyc_GHW4_3410_MONOMER or MetaCyc_GHW4_3855_MONOMER or MetaCyc_GHW4_4287_MONOMER

659. MNXR64020_i, EC 2.3.1.41
   a cis-delta11-3-oxo-C30:1-[acp] + CO(2) + holo-[acyl-carrier protein] ⇌ a cis-delta9-C28:1-[acp] + a malonyl-[acp]  (intracellular)
   Genes: MetaCyc_GHW4_236_MONOMER or MetaCyc_GHW4_1757_MONOMER or MetaCyc_GHW4_3406_MONOMER or MetaCyc_GHW4_3410_MONOMER or MetaCyc_GHW4_3855_MONOMER or MetaCyc_GHW4_4287_MONOMER

660. MNXR64045_i, EC 2.3.1.41
   a cis-delta5-C24:1-[acp] + a malonyl-[acp] ⇌ a cis-delta7-3-oxo-C26:1-[acp] + CO(2) + holo-[acyl-carrier protein]  (intracellular)
   Genes: MetaCyc_GHW4_236_MONOMER or MetaCyc_GHW4_1757_MONOMER or MetaCyc_GHW4_3406_MONOMER or MetaCyc_GHW4_3410_MONOMER or MetaCyc_GHW4_3855_MONOMER or MetaCyc_GHW4_4287_MONOMER

661. MNXR37885_i, EC 2.3.1.41
   CO(2) + a 3-oxo-palmitoyl-[acp] + holo-[acyl-carrier protein] ⇌ a myristoyl-[acp] + a malonyl-[acp]  (intracellular)

662. MNXR63797_i, EC 2.3.1.41
   H(+) + a myristoyl-[acp] + malonyl-CoA ⇌ CoA + CO(2) + a 3-oxo-palmitoyl-[acp]  (intracellular)
   Genes: MetaCyc_GHW4_236_MONOMER or MetaCyc_GHW4_1757_MONOMER or MetaCyc_GHW4_3406_MONOMER or MetaCyc_GHW4_3410_MONOMER or MetaCyc_GHW4_3855_MONOMER or MetaCyc_GHW4_4287_MONOMER

663. MNXR63794_i, EC 2.3.1.41
   H(+) + an octanoyl-[acp] + malonyl-CoA ⇌ CoA + CO(2) + a 3-oxo-decanoyl-[acp]  (intracellular)
   Genes: MetaCyc_GHW4_236_MONOMER or MetaCyc_GHW4_1757_MONOMER or MetaCyc_GHW4_3406_MONOMER or MetaCyc_GHW4_3410_MONOMER or MetaCyc_GHW4_3855_MONOMER or MetaCyc_GHW4_4287_MONOMER

664. MNXR64034_i, EC 2.3.1.41
   a cis-delta11-C30:1-[acp] + a malonyl-[acp] ⇌ a cis-delta13-3-oxo-C32:1-[acp] + CO(2) + holo-[acyl-carrier protein]  (intracellular)
   Genes: MetaCyc_GHW4_236_MONOMER or MetaCyc_GHW4_1757_MONOMER or MetaCyc_GHW4_3406_MONOMER or MetaCyc_GHW4_3410_MONOMER or MetaCyc_GHW4_3855_MONOMER or MetaCyc_GHW4_4287_MONOMER

665. MNXR64047_i, EC 2.3.1.41
   a cis-delta13-C32:1-[acp] + a malonyl-[acp] ⇌ a cis-delta15-3-oxo-C34:1-[acp] + CO(2) + holo-[acyl-carrier protein]  (intracellular)
   Genes: MetaCyc_GHW4_236_MONOMER or MetaCyc_GHW4_1757_MONOMER or MetaCyc_GHW4_3406_MONOMER or MetaCyc_GHW4_3410_MONOMER or MetaCyc_GHW4_3855_MONOMER or MetaCyc_GHW4_4287_MONOMER

666. MNXR64038_i, EC 2.3.1.41
   a cis-docos-3-enoyl-[acp] + a malonyl-[acp] ⇌ a cis-delta5-3-oxo-C24:1-[acp] + CO(2) + holo-[acyl-carrier protein]  (intracellular)
   Genes: MetaCyc_GHW4_236_MONOMER or MetaCyc_GHW4_1757_MONOMER or MetaCyc_GHW4_3406_MONOMER or MetaCyc_GHW4_3410_MONOMER or MetaCyc_GHW4_3855_MONOMER or MetaCyc_GHW4_4287_MONOMER

667. MNXR61508_i, EC 2.3.1.41
   CO(2) + a 3-oxoacyl-[acp] + holo-[acyl-carrier protein] ⇌ a malonyl-[acp] + acyl-[acyl-carrier protein]  (intracellular)
   Genes: MetaCyc_GHW4_236_MONOMER or MetaCyc_GHW4_1757_MONOMER or MetaCyc_GHW4_3406_MONOMER or MetaCyc_GHW4_3410_MONOMER or MetaCyc_GHW4_3855_MONOMER or MetaCyc_GHW4_4287_MONOMER

668. MNXR47463_i, EC 2.3.1.41
   CO(2) + an acetoacetyl-[acp] + holo-[acyl-carrier protein] ⇌ acetyl-[acyl-carrier protein] + a malonyl-[acp]  (intracellular)

669. MNXR37202_i, EC 2.3.1.-
   (KDO)2-(palmitoleoyl-myristoyl)-lipid A + holo-[acyl-carrier protein] ⇌ a myristoyl-[acp] + (KDO)2-(palmitoleoyl)-lipid IVA  (intracellular)

670. MNXR23953_i, EC 1.3.1.9
   H(+) + NADH(2-) + a trans tetradec-2-enoyl-[acp] ⇌ a myristoyl-[acp] + NAD(+)  (intracellular)

671. MNXR37201_i, EC 2.3.1.-
   holo-[acyl-carrier protein] + Kdo2-lipid A(6-) ⇌ (KDO)2-(lauroyl)-lipid IVA + a myristoyl-[acp]  (intracellular)

672. MNXR23952_i, EC 1.3.1.9
   H(+) + NADH(2-) + a trans dodec-2-enoyl-[acp] ⇌ a dodecanoyl-[acp] + NAD(+)  (intracellular)

673. MNXR23951_i, EC 1.3.1.9
   H(+) + NADH(2-) + a trans-Δ2-decenoyl-[acp] ⇌ a decanoyl-[acp] + NAD(+)  (intracellular)

674. MNXR23950_i, EC 1.3.1.9
   H(+) + NADH(2-) + a trans oct-2-enoyl-[acp] ⇌ an octanoyl-[acp] + NAD(+)  (intracellular)

675. MNXR23949_i, EC 1.3.1.9
   H(+) + NADH(2-) + a trans hex-2-enoyl-[acp] ⇌ a hexanoyl-[acp] + NAD(+)  (intracellular)

676. MNXR63793_i, EC 2.3.1.41
   H(+) + a hexanoyl-[acp] + malonyl-CoA ⇌ CoA + CO(2) + a 3-oxo-octanoyl-[acp]  (intracellular)
   Genes: MetaCyc_GHW4_236_MONOMER or MetaCyc_GHW4_1757_MONOMER or MetaCyc_GHW4_3406_MONOMER or MetaCyc_GHW4_3410_MONOMER or MetaCyc_GHW4_3855_MONOMER or MetaCyc_GHW4_4287_MONOMER

677. MNXR63219_i
   H(+) + a 2(R)-hydroperoxy fatty acid ⇌ CO(2) + H2O + fatty aldehyde  (intracellular)

678. RXN66-479
   phytenal: C20H38O + NAD(+) + H2O ⇌ phytenate: C20H37O2 + NADH(2-) + 2 H(+)  (intracellular)
   Genes: MetaCyc_GHW4_112_MONOMER

679. MNXR22349_i
   NADH(2-) + H2O ⇌ (6R)-6beta-hydroxy-1,4,5,6-tetrahydronicotinamide adenine dinucleotide  (intracellular)

680. MNXR62414_i, EC 1.2.1.3
   2 H(+) + NADH(2-) + (2-trans-6-trans)-farnesoate ⇌ (2E,6E)-farnesal + H2O + NAD(+)  (intracellular)

681. MNXR62675_i, EC 1.2.1.-
   H(+) + NADH(2-) + propanoyl-CoA ⇌ CoA + NAD(+) + propanal  (intracellular)

682. MNXR24001_i, EC 1.2.1.3
   H2O + NAD(+) + 3-dimethylsulfoniopropionaldehyde ⇌ 2 H(+) + NADH(2-) + S,S-dimethyl-beta-propiothetin  (intracellular)
   Genes: MetaCyc_GHW4_112_MONOMER

683. MNXR22555_i, EC 1.2.1.3
   H2O + D-glyceraldehyde 3-phosphate + NAD(+) ⇌ 2 H(+) + NADH(2-) + 3-phospho-D-glycerate  (intracellular)
   Genes: MetaCyc_GHW4_112_MONOMER

684. MNXR22144_i, EC 3.1.1.32
   H2O + 1-palmitoyl-2-linoleoyl-phosphatidylcholine ⇌ H(+) + palmitate + 2-18:2(9Z,12Z)-lysophosphatidylcholine  (intracellular)

685. MNXR22897_i, EC 2.4.1.18
   glycogen ⇌ a glucosylated glycogenin  (intracellular)

686. MNXR63367_i, EC 2.4.1.11
   a glucosylated glycogenin + UDP ⇌ a glucosylated glycogenin + UDP-D-glucose(2-)  (intracellular)
   Genes: MetaCyc_GHW4_444_MONOMER

687. MNXR63387_i, EC 2.4.1.80
   H(+) + UDP + D-glucosyl-N-acylsphingosine ⇌ UDP-D-glucose(2-) + a plant ceramide (I)  (intracellular)
   Genes: MetaCyc_GHW4_1760_MONOMER

688. MNXR61900_i, EC 2.4.1.80
   H(+) + UDP + D-glucosyl-N-acylsphingosine ⇌ N-acylsphingosine + UDP-D-glucose(2-)  (intracellular)
   Genes: MetaCyc_GHW4_1760_MONOMER

689. MNXR37145_i, EC 2.4.1.1
   alpha-maltotetraose + alpha-D-glucose 1-phosphate(2-) ⇌ glycogen + phosphate  (intracellular)
   Genes: MetaCyc_GHW4_1381_MONOMER

690. MNXR61973_i, EC 2.4.1.1
   limit dextrin + alpha-D-glucose 1-phosphate(2-) ⇌ glycogen + phosphate  (intracellular)
   Genes: MetaCyc_GHW4_1381_MONOMER

691. MNXR63373_i, EC 2.4.1.18
   alpha-D-glucose ⇌ starch  (intracellular)
   Genes: MetaCyc_GHW4_152_MONOMER

692. MNXR62562_i, EC 2.4.1.19
   cyclomaltodextrin ⇌ starch  (intracellular)
   Genes: MetaCyc_GHW4_1732_MONOMER

693. MNXR22478_i, EC 3.2.1.1
   starch + H2O ⇌ a large-branched glucan  (intracellular)
   Genes: MetaCyc_GHW4_150_MONOMER or MetaCyc_GHW4_3691_MONOMER

694. MNXR61869_i, EC 3.2.1.1
   H2O + alpha-D-glucose ⇌ alpha-maltopentaose + alpha-D-glucose  (intracellular)
   Genes: MetaCyc_GHW4_150_MONOMER or MetaCyc_GHW4_3691_MONOMER

695. MNXR61734_i, EC 3.2.1.1, 3.2.1.98
   H2O + alpha-D-glucose ⇌ alpha-maltohexaose + alpha-D-glucose  (intracellular)
   Genes: MetaCyc_GHW4_150_MONOMER or MetaCyc_GHW4_3691_MONOMER

696. ADP-glucose:sn-glycerol-3-phosphate 2-b-D-glucosyltransferase (MNXR16024_i), EC 2.4.1.213
   H(+) + 2-O-(beta-D-glucosyl)-sn-glycerol 3-phosphate(2-) + ADP ⇌ ADP-D-glucose + sn-glycerol 3-phosphate(2-)  (intracellular)
   Genes: MetaCyc_GHW4_1185_MONOMER

697. MNXR62064_i, EC 2.7.8.20
   an MDO-6-(glycerophospho)-D-glucose + 1,2-diacyl-sn-glycerol ⇌ an MDO-O-glucose + sn-glycerol 3-phosphate(2-)  (intracellular)
   Genes: MetaCyc_GHW4_438_MONOMER

698. RXN-13805
   hexadecanedioyl-CoA: C37H60N7O19P3S + sn-glycerol 3-phosphate(2-) ⇌ CoA + 1-C16:0-DCA-2-LPA: C19H35O9P  (intracellular)
   Genes: MetaCyc_GHW4_4438_MONOMER

699. MNXR63856_i
   sn-glycerol 1-phosphate(2-) + a diacylglycerol prolipoprotein ⇌ a prolipoprotein + sn-glycerol 3-phosphate(2-)  (intracellular)
   Genes: MetaCyc_GHW4_3648_MONOMER

700. MNXR63889_i
   H(+) + ADP + 3-(3-sn-phosphatidyl)-sn-glycerol 1-phosphate ⇌ ATP + sn-glycerol 3-phosphate(2-)  (intracellular)
   Genes: MetaCyc_GHW4_500_MONOMER

701. MNXR55516_i, EC 1.1.5.3, 1.1.99.5
   Ubiquinone-8 + sn-glycerol 3-phosphate(2-) ⇌ ubiquinol-8 + glycerone phosphate  (intracellular)
   Genes: MetaCyc_GHW4_389_MONOMER

702. MNXR49865_i, EC 1.1.5.3
   glycerone phosphate + an electron-transfer-related quinol ⇌ an electron-transfer-related quinone + sn-glycerol 3-phosphate(2-)  (intracellular)
   Genes: MetaCyc_GHW4_389_MONOMER

703. MNXR49244_i, EC 1.1.5.-
   pyruvate + an electron-transfer-related quinol ⇌ an electron-transfer-related quinone + (R)-lactate  (intracellular)

704. MNXR61920_i, EC 1.1.2.4
   2 H(+) + 2 a reduced c-type cytochrome + pyruvate ⇌ 2 ferricytochrome c + (R)-lactate  (intracellular)
   Genes: MetaCyc_GHW4_3731_MONOMER

705. MNXR61999_i, EC 1.1.2.3
   (S)-lactate + 2 ferricytochrome c ⇌ 2 a reduced c-type cytochrome + pyruvate  (intracellular)
   Genes: MetaCyc_GHW4_119_MONOMER

706. MNXR61976_i, EC 1.7.2.-
   H2O + 2 ferricytochrome c + hydroxylamine ⇌ 5 H(+) + nitrite + 2 a reduced c-type cytochrome  (intracellular)

707. MNXR63084_i
   a reduced c-type cytochrome + an oxidized cytochrome c554 ⇌ a reduced cytochrome c554 + ferricytochrome c  (intracellular)

708. MNXR19333_i, EC 1.13.12.16
   nitroethane + dioxygen ⇌ nitrite + acetaldehyde + MNXM9214_i  (intracellular)
   Genes: MetaCyc_GHW4_3208_MONOMER

709. MNXR1047_i, EC 1.11.1.6
   2 H2O + acetaldehyde ⇌ hydrogen peroxide + ethanol  (intracellular)
   Genes: MetaCyc_GHW4_3200_MONOMER or MetaCyc_GHW4_4233_MONOMER

710. MNXR23435_i, EC 3.1.3.1
   ethanol + phosphate ⇌ ethyl phosphate(2-) + H2O  (intracellular)
   Genes: MetaCyc_GHW4_4335_MONOMER or MetaCyc_GHW4_4341_MONOMER

711. MNXR22557_i
   pyruvate + hydroxylamine ⇌ H2O + pyruvate oxime  (intracellular)

712. MNXR39737_i, EC 2.4.1.1
   alpha-maltotriose + alpha-D-glucose 1-phosphate(2-) ⇌ alpha-maltotetraose + phosphate  (intracellular)
   Genes: MetaCyc_GHW4_1381_MONOMER

713. MNXR63884_i, EC 3.2.1.33
   H2O + limit dextrin ⇌ alpha-maltotetraose + a debranched limit dextrin  (intracellular)
   Genes: MetaCyc_GHW4_1102_MONOMER

714. MNXR37839_i, EC 2.4.1.1
   alpha-D-glucose 1-phosphate(2-) ⇌ a debranched limit dextrin + phosphate  (intracellular)
   Genes: MetaCyc_GHW4_1381_MONOMER

715. MNXR37560_i, EC 2.4.1.1
   a linear malto-oligosaccharide + phosphate ⇌ a linear malto-oligosaccharide + alpha-D-glucose 1-phosphate(2-)  (intracellular)
   Genes: MetaCyc_GHW4_1381_MONOMER

716. MNXR37545_i, EC 3.2.1.68
   an exposed unphosphorylated, (α-1,6)-branched malto-oligosaccharide tail on amylopectin + H2O ⇌ a linear malto-oligosaccharide + amylopectin  (intracellular)
   Genes: MetaCyc_GHW4_450_MONOMER or MetaCyc_GHW4_1102_MONOMER

717. MNXR37629_i, EC 2.4.1.1
   a long-linear glucan + phosphate ⇌ a long-linear glucan + alpha-D-glucose 1-phosphate(2-)  (intracellular)
   Genes: MetaCyc_GHW4_1381_MONOMER

718. MNXR22480_i, EC 3.2.1.1
   H2O + a long-linear glucan ⇌ a short glucan  (intracellular)
   Genes: MetaCyc_GHW4_150_MONOMER or MetaCyc_GHW4_3691_MONOMER

719. MNXR62832_i, EC 3.1.1.53
   H2O + N-acetyl-9-O-acetylneuraminate ⇌ H(+) + acetate + N-acetylneuraminate  (intracellular)
   Genes: MetaCyc_GHW4_2564_MONOMER or MetaCyc_GHW4_4406_MONOMER

720. MNXR62831_i, EC 3.1.1.53
   H2O + N-acetyl-4-O-acetylneuraminate ⇌ H(+) + acetate + N-acetylneuraminate  (intracellular)
   Genes: MetaCyc_GHW4_2564_MONOMER or MetaCyc_GHW4_4406_MONOMER

721. MNXR61700_i, EC 3.2.1.18
   H2O + a sialyloligosaccharide ⇌ an oligosaccharide + N-acetylneuraminate  (intracellular)
   Genes: MetaCyc_GHW4_1270_MONOMER

722. MNXR61630_i, EC 2.8.3.5
   3-oxo monocarboxylic acid + succinyl-CoA ⇌ 3-oxo-fatty acyl-CoA(4-) + succinate(2-)  (intracellular)
   Genes: MetaCyc_GHW4_3813_MONOMER or MetaCyc_GHW4_3814_MONOMER

723. MNXR64187_i, EC 6.2.1.5
   ADP + phosphate + succinyl-CoA ⇌ CoA + succinate(2-) + ATP  (intracellular)
   Genes: MetaCyc_GHW4_1120_MONOMER or MetaCyc_GHW4_1121_MONOMER

724. MNXR61879_i, EC 2.3.1.109
   H(+) + CoA + N(2)-(3-carboxylatopropionyl)-L-arginine(1-) ⇌ L-argininium(1+) + succinyl-CoA  (intracellular)

725. MNXR64196_i, EC 2.3.1.117
   H2O + (S)-2,3,4,5-tetrahydrodipicolinate(2-) + succinyl-CoA ⇌ CoA + L-2-succinylamino-6-oxoheptanedioate(3-)  (intracellular)
   Genes: MetaCyc_GHW4_2975_MONOMER

726. MNXR22800_i
   2 a biotinylated [BCCP monomer] ⇌ a biotinylated [BCCP dimer]  (intracellular)

727. MNXR22261_i, EC 1.4.3.19
   H(+) + 2-iminoacetate + hydrogen peroxide ⇌ glycine + dioxygen  (intracellular)

728. MNXR36124_i, EC 3.4.11.2
   S-alkyl-L-cysteine + glycine ⇌ a [Cys-Gly]-S-conjugate + H2O  (intracellular)
   Genes: MetaCyc_GHW4_1032_MONOMER

729. MNXR63160_i, EC 3.4.11.2
   H2O + 4-hydroxy-2-nonenal-[Cys-Gly] conjugate ⇌ glycine + 4-hydroxy-2-nonenal-[L-Cys] conjugate  (intracellular)

730. MNXR26467_i, EC 1.7.3.3
   H(+) + urate + H2O + dioxygen ⇌ 5-hydroxyisouric acid + hydrogen peroxide  (intracellular)
   Genes: MetaCyc_GHW4_308_MONOMER

731. RXN-13907
   L-phenylalanine + 10-formyltetrahydrofolate(2-) + dioxygen ⇌ L-tyrosine zwitterion + 10-formyltetrahydrofolate-4a-carbinolamine: C20H21N7O8  (intracellular)
   Genes: MetaCyc_GHW4_175_MONOMER

732. R07465 (MNXR17319_i)
   2-iminoacetate + C15815 + L-tyrosine zwitterion ⇌ 4-methyl-5-(2-phosphonatooxyethyl)thiazole(2-)  (intracellular)
   Genes: xccb100_1028

733. R07464 (MNXR17318_i)
   4-methyl-5-(2-phosphonatooxyethyl)thiazole(2-) ⇌ C15815 + 1-deoxy-D-xylulose 5-phosphate(2-) + L-tyrosine zwitterion  (intracellular)
   Genes: xccb100_1028

734. L-phenylalanine,tetrahydrobiopterin:oxygen oxidoreductase(4-hydroxylating) (MNXR4244_i), EC 1.14.16.1
   5,6,7,8-tetrahydrobiopterin + dioxygen + L-phenylalanine ⇌ 4a-hydroxytetrahydrobiopterin + L-tyrosine zwitterion  (intracellular)
   Genes: MetaCyc_GHW4_175_MONOMER

735. RXN-13908
   10-formyltetrahydrofolate-4a-carbinolamine: C20H21N7O8 ⇌ q-10-formyldihydrofolate: C20H19N7O7 + H2O  (intracellular)
   Genes: MetaCyc_GHW4_2431_MONOMER

736. Phosphoprotein phosphohydrolase (MNXR59120_i), EC 3.1.3.16
   H2O + a phosphoprotein ⇌ protein polypeptide chain + phosphate  (intracellular)
   Genes: MetaCyc_GHW4_3439_MONOMER

737. ATP:protein phosphotransferase (MNXR59119_i), EC 2.7.1.13, 2.7.11.1, 2.7.11.10, 2.7.11.11, 2.7.11.12, 2.7.11.13, 2.7.11.17, 2.7.11.21, 2.7.11.22, 2.7.11.24, 2.7.11.25, 2.7.11.30, 2.7.11.8, 2.7.11.9, 2.7.12.1, 2.7.12.2
   ATP + protein polypeptide chain ⇌ a phosphoprotein + ADP  (intracellular)
   Genes: MetaCyc_GHW4_3834_MONOMER or MetaCyc_GHW4_917_MONOMER or MetaCyc_GHW4_1381_MONOMER or MetaCyc_GHW4_403_MONOMER

738. L-Leucyl-tRNA:protein leucyltransferase (MNXR59540_i), EC 2.3.2.6
   Leu-tRNA(Leu) + protein polypeptide chain ⇌ L-leucyl-protein + polynucleotide  (intracellular)
   Genes: MetaCyc_GHW4_2315_MONOMER

739. MNXR63853_i
   polynucleotide ⇌ tRNA containing 5,6-dihydrouridine  (intracellular)
   Genes: MetaCyc_GHW4_4229_MONOMER

740. MNXR61873_i, EC 3.1.1.29
   H2O + N-substituted aminoacyl-tRNA ⇌ an N-substituted amino acid + polynucleotide  (intracellular)
   Genes: MetaCyc_GHW4_3557_MONOMER

741. MNXR61668_i, EC 3.1.30.1, 3.1.30.2
   H2O + polynucleotide ⇌ a 5'-phosphooligonucleotide + a 5'-phosphomononucleotide  (intracellular)
   Genes: MetaCyc_GHW4_1003_MONOMER

742. MNXR63859_i, EC 3.1.11.5
   double-stranded DNA ⇌ a 5'-phosphooligonucleotide  (intracellular)
   Genes: MetaCyc_GHW4_4524_MONOMER or MetaCyc_GHW4_4525_MONOMER or MetaCyc_GHW4_4526_MONOMER

743. MNXR61880_i, EC 2.3.2.8
   protein polypeptide chain + Arg-tRNA(Arg) ⇌ tRNA(Arg) + a [protein]-L-arginine  (intracellular)
   Genes: MetaCyc_GHW4_3265_MONOMER

744. MNXR63158_i, EC 2.5.1.18
   glutathione + 4-hydroxynon-2-enal ⇌ 4-hydroxy-2-nonenal-glutathione conjugate  (intracellular)
   Genes: MetaCyc_GHW4_2928_MONOMER or MetaCyc_GHW4_4036_MONOMER or MetaCyc_GHW4_1144_MONOMER or MetaCyc_GHW4_1880_MONOMER or MetaCyc_GHW4_1928_MONOMER or MetaCyc_GHW4_2941_MONOMER or MetaCyc_GHW4_3503_MONOMER or MetaCyc_GHW4_3613_MONOMER or MetaCyc_GHW4_4249_MONOMER

745. MNXR20437_i, EC 2.5.1.18
   glutathione + RX ⇌ HX + a glutathione-toxin conjugate  (intracellular)
   Genes: MetaCyc_GHW4_2928_MONOMER or MetaCyc_GHW4_4036_MONOMER or MetaCyc_GHW4_1144_MONOMER or MetaCyc_GHW4_1880_MONOMER or MetaCyc_GHW4_1928_MONOMER or MetaCyc_GHW4_2941_MONOMER or MetaCyc_GHW4_3503_MONOMER or MetaCyc_GHW4_3613_MONOMER or MetaCyc_GHW4_4249_MONOMER

746. MNXR61974_i, EC 2.5.1.18
   H(+) + 2,4-dinitrophenyl-S-glutathione + Cl(-) ⇌ 1-chloro-2,4-dinitrobenzene + glutathione  (intracellular)
   Genes: MetaCyc_GHW4_2928_MONOMER or MetaCyc_GHW4_4036_MONOMER or MetaCyc_GHW4_1144_MONOMER or MetaCyc_GHW4_1880_MONOMER or MetaCyc_GHW4_1928_MONOMER or MetaCyc_GHW4_2941_MONOMER or MetaCyc_GHW4_3503_MONOMER or MetaCyc_GHW4_3613_MONOMER or MetaCyc_GHW4_4249_MONOMER

747. MNXR57496_i, EC 1.11.1.11
   H(+) + ascorbate + L-dehydroascorbate ⇌ 2 Ascorbate radical  (intracellular)

748. MNXR56782_i, EC 1.11.1.11
   2 H2O + 2 Ascorbate radical ⇌ 2 H(+) + 2 ascorbate + hydrogen peroxide  (intracellular)

749. MNXR22154_i, EC 1.11.1.11
   H(+) + 2 ascorbate + hydrogen peroxide ⇌ ascorbate + 2 H2O + L-dehydroascorbate  (intracellular)